iPau21_Payne2021 (morganskim2/GEMCM_2026): Pyrimidine metabolism
Organism: Pseudomonas aeruginosa UCBPP-PA14
34 reactions and 29 genes.

reaction | equation | compartment | EC | gene rule | PMID
rxn01018: Aspartate carbamoyltransferase | L-Aspartate + Carbamoylphosphate => Phosphate + 2 H+ + N-Carbamoyl-L-aspartate | default | 2.1.3.2 | pyrB [PA14_05260] | -
rxn01465: Dihydroorotase | H2O + S-Dihydroorotate <=> H+ + N-Carbamoyl-L-aspartate | default | 3.5.2.3 | pyrC [PA14_18710] | -
rxn00717: Cytosine deaminase | H2O + H+ + Cytosine => NH3 + Uracil | default | 3.5.4.1 | codA [PA14_05690] | -
rxn00711: Uracil phosphoribosyltransferase | Uracil + PRPP => PPi + UMP + H+ | default | 2.4.2.9 | upp [PA14_61470] or pyrR [PA14_05270] | -
rxn00708: 5'-nucleotidase (UMP) | H2O + UMP => Phosphate + H+ + Uridine | default | 3.1.3.5 | surE [PA14_17450] or PA14_68390 | -
rxn00119: UMP kinase | ATP + UMP <=> ADP + UDP | default | 2.7.4.-, 2.7.4.14, 2.7.4.22, 2.7.4.4 | pyrH [PA14_17080] | -
rxn00776: yUMP synthetase | Uracil + ribose-5-phosphate => H2O + Pseudouridine 5'-phosphate | default | 4.2.1.70 | truB [PA14_62730] or rluC [PA14_25580] or rluA [PA14_22000] or truA [PA14_23840] or rluD [PA14_60210] | -
rxn00710: Orotidine-5'-phosphate decarboxylase | H+ + Orotidylic acid => CO2 + UMP | default | 4.1.1.23 | pyrF [PA14_26890] | -
rxn01360: Dihydoorotic acid dehydrogenase  irreversible | O2 + S-Dihydroorotate => H2O2 + Orotate | default | 1.3.3.1, 1.3.99.11 | pyrD [PA14_24640] | -
rxn08335: dihydoorotic acid dehydrogenase (quinone8) | S-Dihydroorotate + Ubiquinone-8 <=> Orotate + Ubiquinol-8 | default | 1.3.3.1, 1.3.5.2 | pyrD [PA14_24640] | -
rxn36698: dihydoorotic acid dehydrogenase (quinone9) | S-Dihydroorotate + Ubiquinone-9 <=> Ubiquinol-9 + Orotate | default | 1.3.5.2 | pyrD [PA14_24640] | -
rxn01362: Orotate phosphoribosyltransferase | PPi + Orotidylic acid + H+ <=> PRPP + Orotate | default | 2.4.2.10 | pyrE [PA14_70370] | -
rxn08336: dihydroorotic acid (menaquinone-8) | S-Dihydroorotate + Menaquinone 8 => Orotate + Menaquinol 8 | default | 1.3.3.1 | pyrD [PA14_24640] | - Closed in the default model.
rxn00364: Cytidylate kinase (CMP) | ATP + CMP <=> ADP + CDP | default | 2.7.4.14, 2.7.4.25 | cmk [PA14_23320] | -
rxn06076: Ribonucleoside-diphosphate reductase (CDP) | CDP + trdrd => H2O + dCDP + trdox | default | 1.17.4.1 | nrdA [PA14_49460] and nrdB [PA14_49470] | -
rxn01219: Cytidylate kinase (dCMP) | ATP + dCMP <=> ADP + dCDP | default | 2.7.4.14, 2.7.4.25 | cmk [PA14_23320] | -
rxn01673: Nucleoside-diphosphate kinase (ATP:dCDP) | ATP + dCDP <=> ADP + dCTP | default | 2.7.4.6 | ndk [PA14_14820] | -
rxn01672: dCTP deaminase | H2O + H+ + dCTP => NH3 + dUTP | default | 3.5.4.13 | dcd [PA14_19090] or dcd2 [PA14_60120] | -
rxn01678: Nucleoside-diphosphate kinase (ATP:dUDP) | ATP + dUDP <=> ADP + dUTP | default | 2.7.4.6 | ndk [PA14_14820] | -
rxn01519: DUTP diphosphatase | H2O + dUTP => PPi + dUMP + H+ | default | 3.6.1.19, 3.6.1.23 | dut [PA14_70260] | -
rxn01520: Thymidylate synthase | 5-10-Methylenetetrahydrofolate + dUMP => dTMP + Dihydrofolate | default | 2.1.1.45 | thyA [PA14_04480] | -
rxn01513: DTMP kinase | ATP + dTMP <=> ADP + dTDP | default | 2.7.4.12, 2.7.4.9 | tmk [PA14_25740] | -
rxn01512: Nucleoside-diphosphate kinase (ATP:dTDP) | ATP + dTDP <=> ADP + TTP | default | 2.7.4.6 | ndk [PA14_14820] | -
rxn01514: dTTP nucleotidohydrolase | H2O + TTP => Phosphate + H+ + dTDP | default | 3.6.1.39, 3.6.1.5 | hisE [PA14_66950] | -
rxn01145: 5'-nucleotidase (dTMP) | H2O + dTMP => Phosphate + H+ + Thymidine | default | 3.1.3.5, 3.1.3.89 | surE [PA14_17450] | -
rxn01517: Uridylate kinase (dUMP) | ATP + dUMP <=> ADP + dUDP | default | 2.7.4.4, 2.7.4.9 | pyrH [PA14_17080] | -
rxn05289: Thioredoxin reductase (NADPH) | NADPH + H+ + trdox <=> NADP + trdrd | default | 1.6.4.5, 1.8.1.9 | trxB1 [PA14_30280] or trxB2 [PA14_53290] | -
rxn06075: Ribonucleoside-diphosphate reductase (UDP) | UDP + trdrd => H2O + dUDP + trdox | default | 1.17.4.1 | nrdA [PA14_49460] and nrdB [PA14_49470] | -
rxn00409: Nucleoside-diphosphate kinase (ATP:CDP) | ATP + CDP <=> ADP + CTP | default | 2.7.4.6 | ndk [PA14_14820] | -
rxn00410: UTP:ammonia ligase(ADP-forming) | ATP + NH3 + UTP <=> ADP + Phosphate + CTP + 2 H+ | default | 6.3.4.2 | pyrG [PA14_17290] | -
rxn00363: 5'-nucleotidase (CMP) | H2O + CMP => Phosphate + H+ + Cytidine | default | 3.1.3.5, 3.1.3.91 | surE [PA14_17450] | -
rxn01218: 5'-nucleotidase (dCMP) | H2O + dCMP => Phosphate + H+ + Deoxycytidine | default | 3.1.3.5, 3.1.3.89 | surE [PA14_17450] | -
rxn00117: Nucleoside-diphosphate kinase (ATP:UDP) | ATP + UDP <=> ADP + UTP | default | 2.7.4.6 | ndk [PA14_14820] | -
rxn00412: CTP synthase (glutamine) | H2O + ATP + L-Glutamine + UTP => ADP + Phosphate + L-Glutamate + CTP + 2 H+ | default | 6.3.4.2 | pyrG [PA14_17290] | -

Genes: trxB1, trxB2, nrdA, nrdB, upp, pyrR, truB, rluC, rluA, truA, rluD, thyA, pyrB, codA, pyrF, tmk, pyrD, cmk, dcd, dcd2, pyrC, surE, PA14_68390, pyrG, pyrH, ndk, hisE, dut, pyrE